A KEGG organism pathway
Organism: Salmonella enterica subsp. enterica serovar Typhimurium DT104 (Prokaryotes > Bacteria > Enterobacteria > Salmonella)
Genes are placed on KEGG's reference pathway by orthology. The organism may not use every step.

Reaction sequence 1
1. Acetyl-[acyl-carrier protein] + Malonyl-[acyl-carrier protein] => Acetoacetyl-[acp]. Acetyl-[acyl-carrier protein] + Malonyl-[acyl-carrier protein] <=> Acetoacetyl-[acp] + CO2 + Acyl-carrier protein (R04355, EC 2.3.1.179, 2.3.1.41). Catalysed by 3-oxoacyl-[acyl-carrier-protein] synthase I: fabB (DT104_24341); 3-oxoacyl-[acyl-carrier-protein] synthase II: fabF (DT104_11771).
2. Acetoacetyl-[acp] <=> (3R)-3-Hydroxybutanoyl-[acyl-carrier protein]. (3R)-3-Hydroxybutanoyl-[acyl-carrier protein] + NADP+ <=> Acetoacetyl-[acp] + NADPH + H+ (R04533, EC 1.1.1.100). Catalysed by 3-oxoacyl-[acyl-carrier protein] reductase: fabG (DT104_11751).
3. (3R)-3-Hydroxybutanoyl-[acyl-carrier protein] <=> But-2-enoyl-[acyl-carrier protein]. (3R)-3-Hydroxybutanoyl-[acyl-carrier protein] <=> But-2-enoyl-[acyl-carrier protein] + H2O (R04428, EC 4.2.1.59). Catalysed by 3-hydroxyacyl-[acyl-carrier protein] dehydratase / trans-2-decenoyl-[acyl-carrier protein] isomerase: fabA (DT104_10501); 3-hydroxyacyl-[acyl-carrier-protein] dehydratase: fabZ (DT104_02321).
4. But-2-enoyl-[acyl-carrier protein] <=> Butyryl-[acp]. Butyryl-[acp] + NAD+ <=> But-2-enoyl-[acyl-carrier protein] + NADH + H+ (R04429, EC 1.3.1.9). Catalysed by enoyl-[acyl-carrier protein] reductase I: fabI (DT104_16711). Alternatively: Butyryl-[acp] + NADP+ <=> But-2-enoyl-[acyl-carrier protein] + NADPH + H+ (R04430, EC 1.3.1.10). Catalysed by enoyl-[acyl-carrier protein] reductase I: fabI.
5. Butyryl-[acp] + Malonyl-[acyl-carrier protein] => 3-Oxohexanoyl-[acp]. Butyryl-[acp] + Malonyl-[acyl-carrier protein] <=> 3-Oxohexanoyl-[acp] + CO2 + Acyl-carrier protein (R04952, EC 2.3.1.179, 2.3.1.41). Catalysed by 3-oxoacyl-[acyl-carrier-protein] synthase I: fabB; 3-oxoacyl-[acyl-carrier-protein] synthase II: fabF.
6. 3-Oxohexanoyl-[acp] <=> (3R)-3-Hydroxyhexanoyl-[acyl-carrier protein]. (3R)-3-Hydroxyhexanoyl-[acyl-carrier protein] + NADP+ <=> 3-Oxohexanoyl-[acp] + NADPH + H+ (R04953, EC 1.1.1.100). Catalysed by 3-oxoacyl-[acyl-carrier protein] reductase: fabG.
7. (3R)-3-Hydroxyhexanoyl-[acyl-carrier protein] <=> trans-Hex-2-enoyl-[acp]. (3R)-3-Hydroxyhexanoyl-[acyl-carrier protein] <=> trans-Hex-2-enoyl-[acp] + H2O (R04954, EC 4.2.1.59). Catalysed by 3-hydroxyacyl-[acyl-carrier protein] dehydratase / trans-2-decenoyl-[acyl-carrier protein] isomerase: fabA; 3-hydroxyacyl-[acyl-carrier-protein] dehydratase: fabZ.
8. trans-Hex-2-enoyl-[acp] <=> Hexanoyl-[acp]. Hexanoyl-[acp] + NAD+ <=> trans-Hex-2-enoyl-[acp] + NADH + H+ (R04955, EC 1.3.1.9). Catalysed by enoyl-[acyl-carrier protein] reductase I: fabI. Alternatively: Hexanoyl-[acp] + NADP+ <=> trans-Hex-2-enoyl-[acp] + NADPH + H+ (R04956, EC 1.3.1.10). Catalysed by enoyl-[acyl-carrier protein] reductase I: fabI.
9. Hexanoyl-[acp] + Malonyl-[acyl-carrier protein] => 3-Oxooctanoyl-[acp]. Hexanoyl-[acp] + Malonyl-[acyl-carrier protein] <=> 3-Oxooctanoyl-[acp] + CO2 + Acyl-carrier protein (R04957, EC 2.3.1.179, 2.3.1.41). Catalysed by 3-oxoacyl-[acyl-carrier-protein] synthase I: fabB; 3-oxoacyl-[acyl-carrier-protein] synthase II: fabF.
10. 3-Oxooctanoyl-[acp] <=> (3R)-3-Hydroxyoctanoyl-[acyl-carrier protein]. (3R)-3-Hydroxyoctanoyl-[acyl-carrier protein] + NADP+ <=> 3-Oxooctanoyl-[acp] + NADPH + H+ (R04536, EC 1.1.1.100). Catalysed by 3-oxoacyl-[acyl-carrier protein] reductase: fabG.
11. (3R)-3-Hydroxyoctanoyl-[acyl-carrier protein] <=> trans-Oct-2-enoyl-[acp]. (3R)-3-Hydroxyoctanoyl-[acyl-carrier protein] <=> trans-Oct-2-enoyl-[acp] + H2O (R04537, EC 4.2.1.59). Catalysed by 3-hydroxyacyl-[acyl-carrier protein] dehydratase / trans-2-decenoyl-[acyl-carrier protein] isomerase: fabA; 3-hydroxyacyl-[acyl-carrier-protein] dehydratase: fabZ.
12. trans-Oct-2-enoyl-[acp] <=> Octanoyl-[acp]. Octanoyl-[acp] + NAD+ <=> trans-Oct-2-enoyl-[acp] + NADH + H+ (R04958, EC 1.3.1.9). Catalysed by enoyl-[acyl-carrier protein] reductase I: fabI. Alternatively: Octanoyl-[acp] + NADP+ <=> trans-Oct-2-enoyl-[acp] + NADPH + H+ (R04959, EC 1.3.1.10). Catalysed by enoyl-[acyl-carrier protein] reductase I: fabI.
13. Octanoyl-[acp] + Malonyl-[acyl-carrier protein] => 3-Oxodecanoyl-[acp]. Octanoyl-[acp] + Malonyl-[acyl-carrier protein] <=> 3-Oxodecanoyl-[acp] + CO2 + Acyl-carrier protein (R04960, EC 2.3.1.179, 2.3.1.41). Catalysed by 3-oxoacyl-[acyl-carrier-protein] synthase I: fabB; 3-oxoacyl-[acyl-carrier-protein] synthase II: fabF.
14. 3-Oxodecanoyl-[acp] <=> (3R)-3-Hydroxydecanoyl-[acyl-carrier protein]. (3R)-3-Hydroxydecanoyl-[acyl-carrier protein] + NADP+ <=> 3-Oxodecanoyl-[acp] + NADPH (R04534, EC 1.1.1.100). Catalysed by 3-oxoacyl-[acyl-carrier protein] reductase: fabG.
15. (3R)-3-Hydroxydecanoyl-[acyl-carrier protein] <=> trans-Dec-2-enoyl-[acp]. (3R)-3-Hydroxydecanoyl-[acyl-carrier protein] <=> trans-Dec-2-enoyl-[acp] + H2O (R04535, EC 4.2.1.59). Catalysed by 3-hydroxyacyl-[acyl-carrier protein] dehydratase / trans-2-decenoyl-[acyl-carrier protein] isomerase: fabA; 3-hydroxyacyl-[acyl-carrier-protein] dehydratase: fabZ.
16. trans-Dec-2-enoyl-[acp] <=> Decanoyl-[acp]. Decanoyl-[acp] + NAD+ <=> trans-Dec-2-enoyl-[acp] + NADH + H+ (R04961, EC 1.3.1.9). Catalysed by enoyl-[acyl-carrier protein] reductase I: fabI. Alternatively: Decanoyl-[acp] + NADP+ <=> trans-Dec-2-enoyl-[acp] + NADPH + H+ (R04962, EC 1.3.1.10). Catalysed by enoyl-[acyl-carrier protein] reductase I: fabI.
17. Decanoyl-[acp] + Malonyl-[acyl-carrier protein] => 3-Oxododecanoyl-[acp]. Decanoyl-[acp] + Malonyl-[acyl-carrier protein] <=> 3-Oxododecanoyl-[acp] + CO2 + Acyl-carrier protein (R04963, EC 2.3.1.179, 2.3.1.41). Catalysed by 3-oxoacyl-[acyl-carrier-protein] synthase I: fabB; 3-oxoacyl-[acyl-carrier-protein] synthase II: fabF.
18. 3-Oxododecanoyl-[acp] <=> (3R)-3-Hydroxydodecanoyl-[acyl-carrier protein]. (3R)-3-Hydroxydodecanoyl-[acyl-carrier protein] + NADP+ <=> 3-Oxododecanoyl-[acp] + NADPH + H+ (R04964, EC 1.1.1.100). Catalysed by 3-oxoacyl-[acyl-carrier protein] reductase: fabG.
19. (3R)-3-Hydroxydodecanoyl-[acyl-carrier protein] <=> trans-Dodec-2-enoyl-[acp]. (3R)-3-Hydroxydodecanoyl-[acyl-carrier protein] <=> trans-Dodec-2-enoyl-[acp] + H2O (R04965, EC 4.2.1.59). Catalysed by 3-hydroxyacyl-[acyl-carrier protein] dehydratase / trans-2-decenoyl-[acyl-carrier protein] isomerase: fabA; 3-hydroxyacyl-[acyl-carrier-protein] dehydratase: fabZ.
20. trans-Dodec-2-enoyl-[acp] <=> Dodecanoyl-[acyl-carrier protein]. Dodecanoyl-[acyl-carrier protein] + NAD+ <=> trans-Dodec-2-enoyl-[acp] + NADH + H+ (R04724, EC 1.3.1.9). Catalysed by enoyl-[acyl-carrier protein] reductase I: fabI. Alternatively: Dodecanoyl-[acyl-carrier protein] + NADP+ <=> trans-Dodec-2-enoyl-[acp] + NADPH + H+ (R04725, EC 1.3.1.10). Catalysed by enoyl-[acyl-carrier protein] reductase I: fabI.
21. Dodecanoyl-[acyl-carrier protein] + Malonyl-[acyl-carrier protein] => 3-Oxotetradecanoyl-[acp]. Dodecanoyl-[acyl-carrier protein] + Malonyl-[acyl-carrier protein] <=> 3-Oxotetradecanoyl-[acp] + CO2 + Acyl-carrier protein (R04726, EC 2.3.1.179, 2.3.1.41). Catalysed by 3-oxoacyl-[acyl-carrier-protein] synthase I: fabB; 3-oxoacyl-[acyl-carrier-protein] synthase II: fabF.
22. 3-Oxotetradecanoyl-[acp] <=> (3R)-3-Hydroxytetradecanoyl-[acyl-carrier protein]. (3R)-3-Hydroxytetradecanoyl-[acyl-carrier protein] + NADP+ <=> 3-Oxotetradecanoyl-[acp] + NADPH + H+ (R04566, EC 1.1.1.100). Catalysed by 3-oxoacyl-[acyl-carrier protein] reductase: fabG.
23. (3R)-3-Hydroxytetradecanoyl-[acyl-carrier protein] <=> trans-Tetradec-2-enoyl-[acp]. (3R)-3-Hydroxytetradecanoyl-[acyl-carrier protein] <=> trans-Tetradec-2-enoyl-[acp] + H2O (R04568, EC 4.2.1.59). Catalysed by 3-hydroxyacyl-[acyl-carrier protein] dehydratase / trans-2-decenoyl-[acyl-carrier protein] isomerase: fabA; 3-hydroxyacyl-[acyl-carrier-protein] dehydratase: fabZ.
24. trans-Tetradec-2-enoyl-[acp] <=> Tetradecanoyl-[acp]. Tetradecanoyl-[acp] + NAD+ <=> trans-Tetradec-2-enoyl-[acp] + NADH + H+ (R04966, EC 1.3.1.9). Catalysed by enoyl-[acyl-carrier protein] reductase I: fabI. Alternatively: Tetradecanoyl-[acp] + NADP+ <=> trans-Tetradec-2-enoyl-[acp] + NADPH + H+ (R04967, EC 1.3.1.10). Catalysed by enoyl-[acyl-carrier protein] reductase I: fabI.
25. Tetradecanoyl-[acp] + Malonyl-[acyl-carrier protein] => 3-Oxohexadecanoyl-[acp]. Tetradecanoyl-[acp] + Malonyl-[acyl-carrier protein] <=> 3-Oxohexadecanoyl-[acp] + CO2 + Acyl-carrier protein (R04968, EC 2.3.1.179, 2.3.1.41). Catalysed by 3-oxoacyl-[acyl-carrier-protein] synthase I: fabB; 3-oxoacyl-[acyl-carrier-protein] synthase II: fabF.
26. 3-Oxohexadecanoyl-[acp] <=> (3R)-3-Hydroxypalmitoyl-[acyl-carrier protein]. (3R)-3-Hydroxypalmitoyl-[acyl-carrier protein] + NADP+ <=> 3-Oxohexadecanoyl-[acp] + NADPH + H+ (R04543, EC 1.1.1.100). Catalysed by 3-oxoacyl-[acyl-carrier protein] reductase: fabG.
27. (3R)-3-Hydroxypalmitoyl-[acyl-carrier protein] <=> trans-Hexadec-2-enoyl-[acp]. (3R)-3-Hydroxypalmitoyl-[acyl-carrier protein] <=> trans-Hexadec-2-enoyl-[acp] + H2O (R04544, EC 4.2.1.59). Catalysed by 3-hydroxyacyl-[acyl-carrier protein] dehydratase / trans-2-decenoyl-[acyl-carrier protein] isomerase: fabA; 3-hydroxyacyl-[acyl-carrier-protein] dehydratase: fabZ.
28. trans-Hexadec-2-enoyl-[acp] <=> Hexadecanoyl-[acp]. Hexadecanoyl-[acp] + NAD+ <=> trans-Hexadec-2-enoyl-[acp] + NADH + H+ (R04969, EC 1.3.1.9). Catalysed by enoyl-[acyl-carrier protein] reductase I: fabI. Alternatively: Hexadecanoyl-[acp] + NADP+ <=> trans-Hexadec-2-enoyl-[acp] + NADPH + H+ (R04970, EC 1.3.1.10). Catalysed by enoyl-[acyl-carrier protein] reductase I: fabI.

Reaction sequence 2 (genes listed for only part of it)
1. Acetyl-CoA <=> Malonyl-CoA. ATP + Acetyl-CoA + HCO3- <=> ADP + Orthophosphate + Malonyl-CoA (R00742, EC 6.4.1.2). Catalysed by acetyl-CoA carboxylase, biotin carboxylase subunit: accC (DT104_33721); acetyl-CoA carboxylase carboxyl transferase subunit alpha: accA (DT104_02371); acetyl-CoA carboxylase carboxyl transferase subunit beta: accD (DT104_24221).
2. Malonyl-CoA => Malonyl-[acyl-carrier protein]. Malonyl-CoA + Acyl-carrier protein <=> CoA + Malonyl-[acyl-carrier protein] (R01626, EC 2.3.1.39). Catalysed by [acyl-carrier-protein] S-malonyltransferase: fabD (DT104_11741).
3. From the substrate of step 1: Acetyl-CoA => Acetyl-[acyl-carrier protein]. Reaction R01624. No gene is listed for this step.
4. Acetyl-[acyl-carrier protein] + Malonyl-[acyl-carrier protein] => Acetoacetyl-[acp]. Reaction R04355 (fabB, fabF), as in step 1 of reaction sequence 1.
* Alternative to steps 3-4: Acetyl-CoA + Malonyl-[acyl-carrier protein] => Acetoacetyl-[acp]. Acetyl-CoA + Malonyl-[acyl-carrier protein] <=> Acetoacetyl-[acp] + CoA + CO2 (R10707, EC 2.3.1.180). Catalysed by 3-oxoacyl-[acyl-carrier-protein] synthase III: fabH (DT104_11731).

Further reactions
* Hexadecanoic acid => Palmitoyl-CoA. ATP + Hexadecanoic acid + CoA <=> AMP + Palmitoyl-CoA + Diphosphate (R01280, EC 6.2.1.3). Catalysed by long-chain-fatty-acid---CoA ligase: fadD (DT104_17861).
* Acyl-[acyl-carrier protein] + Malonyl-[acyl-carrier protein] => 3-Oxoacyl-[acyl-carrier protein]. Acyl-[acyl-carrier protein] + Malonyl-[acyl-carrier protein] <=> 3-Oxoacyl-[acyl-carrier protein] + CO2 + Acyl-carrier protein (R02768, EC 2.3.1.179, 2.3.1.41). Catalysed by 3-oxoacyl-[acyl-carrier-protein] synthase I: fabB; 3-oxoacyl-[acyl-carrier-protein] synthase II: fabF.
* 3-Oxoacyl-[acyl-carrier protein] <=> (3R)-3-Hydroxyacyl-[acyl-carrier protein]. (3R)-3-Hydroxyacyl-[acyl-carrier protein] + NADP+ <=> 3-Oxoacyl-[acyl-carrier protein] + NADPH + H+ (R02767, EC 1.1.1.100). Catalysed by 3-oxoacyl-[acyl-carrier protein] reductase: fabG.
* (3R)-3-Hydroxyacyl-[acyl-carrier protein] <=> trans-2,3-Dehydroacyl-[acyl-carrier protein]. (3R)-3-Hydroxyacyl-[acyl-carrier protein] <=> trans-2,3-Dehydroacyl-[acyl-carrier protein] + H2O (R10208, EC 4.2.1.59). Catalysed by 3-hydroxyacyl-[acyl-carrier protein] dehydratase / trans-2-decenoyl-[acyl-carrier protein] isomerase: fabA; 3-hydroxyacyl-[acyl-carrier-protein] dehydratase: fabZ.
* trans-2,3-Dehydroacyl-[acyl-carrier protein] <=> Acyl-[acyl-carrier protein]. Acyl-[acyl-carrier protein] + NAD+ <=> trans-2,3-Dehydroacyl-[acyl-carrier protein] + NADH + H+ (R01403, EC 1.3.1.9). Catalysed by enoyl-[acyl-carrier protein] reductase I: fabI.
* trans-2,3-Dehydroacyl-[acyl-carrier protein] <=> Acyl-[acyl-carrier protein]. Acyl-[acyl-carrier protein] + NADP+ <=> trans-2,3-Dehydroacyl-[acyl-carrier protein] + NADPH + H+ (R01404, EC 1.3.1.10). Catalysed by enoyl-[acyl-carrier protein] reductase I: fabI.
* Hexadecanoyl-[acp] + Malonyl-[acyl-carrier protein] => 3-Oxostearoyl-[acp]. Hexadecanoyl-[acp] + Malonyl-[acyl-carrier protein] <=> 3-Oxostearoyl-[acp] + Acyl-carrier protein + CO2 (R07762, EC 2.3.1.179, 2.3.1.41). Catalysed by 3-oxoacyl-[acyl-carrier-protein] synthase I: fabB; 3-oxoacyl-[acyl-carrier-protein] synthase II: fabF.
* 3-Oxostearoyl-[acp] <=> (3R)-3-Hydroxyoctadecanoyl-[acyl-carrier protein]. 3-Oxostearoyl-[acp] + NADPH + H+ <=> (3R)-3-Hydroxyoctadecanoyl-[acyl-carrier protein] + NADP+ (R07763, EC 1.1.1.100). Catalysed by 3-oxoacyl-[acyl-carrier protein] reductase: fabG.
* (3R)-3-Hydroxyoctadecanoyl-[acyl-carrier protein] <=> (2E)-Octadecenoyl-[acp]. (3R)-3-Hydroxyoctadecanoyl-[acyl-carrier protein] <=> (2E)-Octadecenoyl-[acp] + H2O (R07764, EC 2.3.1.-, 4.2.1.-). Catalysed by 3-hydroxyacyl-[acyl-carrier-protein] dehydratase: fabZ.
* (2E)-Octadecenoyl-[acp] <=> Octadecanoyl-[acyl-carrier protein]. (2E)-Octadecenoyl-[acp] + NADH + H+ <=> Octadecanoyl-[acyl-carrier protein] + NAD+ (R07765, EC 1.3.1.9). Catalysed by enoyl-[acyl-carrier protein] reductase I: fabI.
* trans-Dec-2-enoyl-[acp] <=> cis-Dec-3-enoyl-[acp] (R07639, EC 5.3.3.14). Catalysed by 3-hydroxyacyl-[acyl-carrier protein] dehydratase / trans-2-decenoyl-[acyl-carrier protein] isomerase: fabA.
* Long-chain fatty acid => Long-chain acyl-CoA. ATP + Long-chain fatty acid + CoA <=> AMP + Diphosphate + Long-chain acyl-CoA (R00390, EC 6.2.1.3). Catalysed by long-chain-fatty-acid---CoA ligase: fadD.

Compounds on the reference map, across all species
Acetyl-CoA; Malonyl-CoA; Palmitoyl-CoA; Acyl-[acyl-carrier protein]; Acyl-carrier protein; Hexadecanoic acid; Malonate; Long-chain fatty acid; 3-Oxoacyl-[acyl-carrier protein]; trans-2,3-Dehydroacyl-[acyl-carrier protein]; (9Z)-Octadecenoic acid; Oleoyl-[acyl-carrier protein]; Malonyl-[acyl-carrier protein]; (3R)-3-Hydroxyacyl-[acyl-carrier protein]; Octadecanoic acid; Decanoic acid; Dodecanoic acid; Long-chain acyl-CoA; Acetyl-[acyl-carrier protein]; Octadecanoyl-[acyl-carrier protein]; cis-Dec-3-enoyl-[acp]; But-2-enoyl-[acyl-carrier protein]; (3R)-3-Hydroxybutanoyl-[acyl-carrier protein]; (3R)-3-Hydroxydecanoyl-[acyl-carrier protein]; (3R)-3-Hydroxyoctanoyl-[acyl-carrier protein]; (3R)-3-Hydroxypalmitoyl-[acyl-carrier protein]; (3R)-3-Hydroxytetradecanoyl-[acyl-carrier protein]; Dodecanoyl-[acyl-carrier protein]; Acetoacetyl-[acp]; Butyryl-[acp]; 3-Oxohexanoyl-[acp]; (3R)-3-Hydroxyhexanoyl-[acyl-carrier protein]; trans-Hex-2-enoyl-[acp]; Hexanoyl-[acp]; 3-Oxooctanoyl-[acp]; trans-Oct-2-enoyl-[acp]; Octanoyl-[acp]; 3-Oxodecanoyl-[acp]; trans-Dec-2-enoyl-[acp]; Decanoyl-[acp]; 3-Oxododecanoyl-[acp]; (3R)-3-Hydroxydodecanoyl-[acyl-carrier protein]; trans-Dodec-2-enoyl-[acp]; 3-Oxotetradecanoyl-[acp]; trans-Tetradec-2-enoyl-[acp]; Tetradecanoyl-[acp]; 3-Oxohexadecanoyl-[acp]; trans-Hexadec-2-enoyl-[acp]; Hexadecanoyl-[acp]; Octanoic acid; Tetradecanoic acid; (9Z)-Hexadecenoic acid; 3-Oxostearoyl-[acp]; (3R)-3-Hydroxyoctadecanoyl-[acyl-carrier protein]; (2E)-Octadecenoyl-[acp]; Hexadecenoyl-[acyl-carrier protein]; Long-chain acyl-[acyl-carrier protein]; n-7 Unsaturated acyl-[acyl-carrier protein]

Name of this pathway: Fatty acid biosynthesis - Salmonella enterica subsp. enterica serovar Typhimurium DT104
KEGG pathway send00061
Class: Metabolism > Lipid metabolism

Modules complete in this genome
* beta-Oxidation, acyl-CoA synthesis (M00086)
* Fatty acid biosynthesis, elongation (M00083)

Related pathways
* Citrate cycle (TCA cycle); Fatty acid degradation; beta-Alanine metabolism; Glycerolipid metabolism; Glycerophospholipid metabolism; Pyruvate metabolism; Lipoic acid metabolism
